One subsystem of Path2Models BMID000000141651, a genome-scale metabolic model of Wigglesworthia glossinidia endosymbiont of Glossina morsitans morsitans (Yale colony): 1 reaction.
The model assigns no subsystems; reactions are grouped by the KEGG pathway of their KEGG reaction, so a group may be only a fragment of its pathway. Arrows are two-way because the pipeline did not curate directions.

- H(+) + NADH(2-) + acetyl-CoA(4-) <-> CoA + acetaldehyde + NAD(+) in the intracellular. acetaldehyde:NAD+ oxidoreductase (CoA-acetylating) (EC 1.2.1.10), no gene assigned.

Subsystem: Dioxin degradation